# Cardiolipin Biosynthesis CL(i-14:0/16:0/i-16:0/25:0) (PW321410)

Organism: Mus musculus
Category: Metabolic
Propagated by homology from PW237548

## Summary
Cardiolipin (CL) is an important component of the inner mitochondrial membrane where it constitutes about 20% of the total lipid composition. It is essential for the optimal function of numerous enzymes that are involved in mitochondrial energy metabolism (Wikipedia). Cardiolipin biosynthesis occurs mainly in the mitochondria, but there also exists an alternative synthesis route for CDP-diacylglycerol that takes place in the endoplasmic reticulum. This second route may supplement this pathway. All membrane-localized enzymes are coloured dark green in the image. First, dihydroxyacetone phosphate (or glycerone phosphate) from glycolysis is used by the cytosolic enzyme glycerol-3-phosphate dehydrogenase [NAD(+)] to synthesize sn-glycerol 3-phosphate. Second, the mitochondrial outer membrane enzyme glycerol-3-phosphate acyltransferase esterifies an acyl-group to the sn-1 position of sn-glycerol 3-phosphate to form 1-acyl-sn-glycerol 3-phosphate (lysophosphatidic acid or LPA). Third, the enzyme 1-acyl-sn-glycerol-3-phosphate acyltransferase converts LPA into phosphatidic acid (PA or 1,2-diacyl-sn-glycerol 3-phosphate) by esterifying an acyl-group to the sn-2 position of the glycerol backbone. PA is then transferred to the inner mitochondrial membrane to continue cardiolipin synthesis. Fourth, magnesium-dependent phosphatidate cytidylyltransferase catalyzes the conversion of PA into CDP-diacylglycerol. Fifth, CDP-diacylglycerol--glycerol-3-phosphate 3-phosphatidyltransferase synthesizes phosphatidylglycerophosphate (PGP). Sixth, phosphatidylglycerophosphatase and protein-tyrosine phosphatase dephosphorylates PGP to form phosphatidylglycerol (PG). Last, cardiolipin synthase catalyzes the synthesis of cardiolipin by transferring a phosphatidyl group from a second CDP-diacylglycerol to PG. It requires a divalent metal cation cofactor.

## Proteins
Glycerol-3-phosphate dehydrogenase [NAD(+)], cytoplasmic (Gpd1, P13707); Glycerol-3-phosphate dehydrogenase [NAD(+)], cytoplasmic (Gpd1, Q5DTS5); 1-Acyl-sn-glycerol-3-phosphate acyltransferase epsilon (Agpat5, Q9D1E8); 1-acyl-sn-glycerol-3-phosphate acyltransferase epsilon (Agpat5, Q8CGN6); Phosphatidate cytidylyltransferase 2 (Cds2, Q99L43); Phosphatidate cytidylyltransferase 2 (Cds2, Q6NSU1); CDP-diacylglycerol--glycerol-3-phosphate 3-phosphatidyltransferase, mitochondrial (Pgs1, Q8BHF7); CDP-diacylglycerol--glycerol-3-phosphate 3-phosphatidyltransferase, mitochondrial (Pgs1, Q8R4R7); Phosphatidylglycerophosphatase and protein-tyrosine phosphatase 1 (Ptpmt1, Q66GT5); Phosphatidylglycerophosphatase and protein-tyrosine phosphatase 1 (Ptpmt1, Q9D622); Glycerol-3-phosphate acyltransferase; Cardiolipin synthase

## Genes in the diagram
Gpam, Crls1

## Metabolites
Coenzyme A; Cytidine monophosphate; Cytidine triphosphate; Dihydroxyacetone phosphate; Glycerol 3-phosphate; Hydrogen Ion; Isotetradecanoyl-CoA; LysoPA(i-14:0/0:0); NAD; NADH; PG(16:0/16:0); Phosphate; Pyrophosphate; Water

## Reactions among these elements
1. Dihydroxyacetone phosphate + NADH => Glycerol 3-phosphate + NAD; enzyme: Glycerol-3-phosphate dehydrogenase [NAD(+)], cytoplasmic (Gpd1)
2. Isotetradecanoyl-CoA + Glycerol 3-phosphate => Coenzyme A + LysoPA(i-14:0/0:0); enzyme: Glycerol-3-phosphate acyltransferase